Path2Models BMID000000141378: Glycolysis / Gluconeogenesis
Organism: Finegoldia magna (strain ATCC 29328)
31 reactions and 38 genes.
The model assigns no subsystems; reactions are grouped by the KEGG pathway of their KEGG reaction, so a group may be only a fragment of its pathway. Arrows are two-way because the pipeline did not curate directions.

1. D-fructose-1,6-bisphosphate D-glyceraldehyde-3-phosphate-lyase (glycerone-phosphate-forming) (MNXR2184_i), EC 4.1.2.13
   D-fructofuranose 1,6-bisphosphate(4-) <-> D-glyceraldehyde 3-phosphate + glycerone phosphate  (intracellular)
   Genes: FMG_1283 or MetaCyc_GJ6M_1340_MONOMER

2. D-glyceraldehyde-3-phosphate:NAD+ oxidoreductase (phosphorylating) (MNXR2549_i), EC 1.2.1.12, 1.2.1.13, 1.2.1.59
   H(+) + NADH(2-) + 3-phosphonato-D-glyceroyl phosphate(4-) <-> D-glyceraldehyde 3-phosphate + NAD(+) + phosphate  (intracellular)
   Genes: FMG_0793

3. D-glyceraldehyde-3-phosphate aldose-ketose-isomerase (MNXR5115_i), EC 5.3.1.1
   glycerone phosphate <-> D-glyceraldehyde 3-phosphate  (intracellular)
   Genes: FMG_0791 or MetaCyc_GJ6M_842_MONOMER

4. D-glyceraldehyde-3-phosphate:NADP+ oxidoreductase (phosphorylating) (MNXR2550_i), EC 1.2.1.13, 1.2.1.59
   H(+) + 3-phosphonato-D-glyceroyl phosphate(4-) + NADPH <-> NADP(+) + D-glyceraldehyde 3-phosphate + phosphate  (intracellular)
   Genes: FMG_0793 or MetaCyc_GJ6M_844_MONOMER

5. D-glyceraldehyde 3-phosphate:NADP+ oxidoreductase (MNXR6972_i), EC 1.2.1.9
   H2O + NADP(+) + D-glyceraldehyde 3-phosphate <-> 2 H(+) + 3-phospho-D-glycerate + NADPH  (intracellular)
   Genes: MetaCyc_GJ6M_844_MONOMER

6. 2-Phospho-D-glycerate 2,3-phosphomutase (MNXR4195_i), EC 5.4.2.1, 5.4.2.4
   3-phospho-D-glycerate <-> 2-phospho-D-glycerate  (intracellular)
   Genes: FMG_0474 or FMG_0790 or MetaCyc_GJ6M_493_MONOMER or MetaCyc_GJ6M_841_MONOMER

7. 2-phospho-D-glycerate hydro-lyase (phosphoenolpyruvate-forming) (MNXR1898_i), EC 4.2.1.11
   H2O + phosphoenolpyruvate <-> 2-phospho-D-glycerate  (intracellular)
   Genes: FMG_0789 or MetaCyc_GJ6M_840_MONOMER

8. ATP:3-phospho-D-glycerate 1-phosphotransferase (MNXR4189_i), EC 2.7.2.3
   3-phosphonato-D-glyceroyl phosphate(4-) + ADP <-> 3-phospho-D-glycerate + ATP  (intracellular)
   Genes: FMG_0792 or MetaCyc_GJ6M_843_MONOMER

9. D-glyceraldehyde-3-phosphate:ferredoxin oxidoreductase (MNXR8399_i), EC 1.2.7.5, 1.2.7.6
   2 H(+) + 3-phospho-D-glycerate + 2 reduced ferredoxin <-> 2 oxidized ferredoxin + H2O + D-glyceraldehyde 3-phosphate  (intracellular)

10. pyruvate:ferredoxin 2-oxidoreductase (CoA-acetylating) (MNXR56605_i), EC 1.2.7.-, 1.2.7.1
   H(+) + CO(2) + reduced ferredoxin + acetyl-CoA(4-) <-> CoA + oxidized ferredoxin + pyruvate  (intracellular)
   Genes: FMG_0216 or FMG_0217 or FMG_0218 or FMG_0466 or FMG_1495 or FMG_0385 or MetaCyc_GJ6M_233_MONOMER or MetaCyc_GJ6M_234_MONOMER or MetaCyc_GJ6M_235_MONOMER or MetaCyc_GJ6M_403_MONOMER

11. ATP:pyruvate 2-O-phosphotransferase (MNXR4545_i), EC 2.7.1.40
   pyruvate + ATP <-> H(+) + ADP + phosphoenolpyruvate  (intracellular)
   Genes: FMG_1001 or MetaCyc_GJ6M_1052_MONOMER

12. ATP:oxaloacetate carboxy-lyase (transphosphorylating;phosphoenolpyruvate-forming) (MNXR4383_i), EC 4.1.1.49
   CO(2) + ADP + phosphoenolpyruvate <-> ATP + oxaloacetate  (intracellular)

13. pyruvate:thiamin diphosphate acetaldehydetransferase (decarboxylating) (MNXR59103_i), EC 1.2.4.1, 2.2.1.6, 4.1.1.1
   H(+) + H(+) + pyruvate + Thiamine diphosphate <-> CO(2) + 2-Hydroxyethyl-ThPP  (intracellular)
   Genes: FMG_0466 or FMG_0216 or FMG_0217 or FMG_0218

14. R03270 (MNXR59470_i), EC 1.2.4.1
   H(+) + [Dihydrolipoyllysine-residue acetyltransferase] S-acetyldihydrolipoyllysine + Thiamine diphosphate <-> 2-Hydroxyethyl-ThPP + Enzyme N6-(lipoyl)lysine  (intracellular)
   Genes: FMG_0466 or FMG_0216 or FMG_0217 or FMG_0218

15. enzyme N6-(dihydrolipoyl)lysine:NAD+ oxidoreductase (MNXR60456_i), EC 1.8.1.4
   H(+) + NADH(2-) + Enzyme N6-(lipoyl)lysine <-> dihydrolipoylprotein + NAD(+)  (intracellular)
   Genes: FMG_0466 or FMG_0216 or FMG_0217 or FMG_0218

16. acetyl-CoA:enzyme N6-(dihydrolipoyl)lysine S-acetyltransferase (MNXR15075_i), EC 2.3.1.12
   dihydrolipoylprotein + acetyl-CoA(4-) <-> CoA + [Dihydrolipoyllysine-residue acetyltransferase] S-acetyldihydrolipoyllysine  (intracellular)
   Genes: FMG_0466 or FMG_0216 or FMG_0217 or FMG_0218

17. Acetaldehyde:NAD+ oxidoreductase (MNXR657_i), EC 1.17.1.4, 1.2.1.18, 1.2.1.19, 1.2.1.21, 1.2.1.22, 1.2.1.24, 1.2.1.28, 1.2.1.3, 1.2.1.31, 1.2.1.32, 1.2.1.36, 1.2.1.39, 1.2.1.41, 1.2.1.46, 1.2.1.47, 1.2.1.48, 1.2.1.5, 1.2.1.69, 1.2.1.8, 1.5.1.12
   H2O + acetaldehyde + NAD(+) <-> 2 H(+) + NADH(2-) + acetate  (intracellular)
   Genes: FMG_1327 or MetaCyc_GJ6M_1387_MONOMER

18. Acetaldehyde:NADP+ oxidoreductase (MNXR658_i), EC 1.2.1.3, 1.2.1.4, 1.2.1.5
   H2O + NADP(+) + acetaldehyde <-> 2 H(+) + acetate + NADPH  (intracellular)
   Genes: FMG_1327

19. Acetate:CoA ligase (ADP-forming) (MNXR9724_i), EC 6.2.1.13
   CoA + acetate + ATP <-> acetyl-CoA(4-) + ADP + phosphate  (intracellular)

20. (S)-Lactate:NAD+ oxidoreductase (MNXR3215_i), EC 1.1.1.27
   H(+) + NADH(2-) + pyruvate <-> (S)-lactate + NAD(+)  (intracellular)

21. ethanol:NAD+ oxidoreductase (MNXR648_i), EC 1.1.1.1, 1.1.1.6, 1.1.1.71, 1.1.1.78
   H(+) + NADH(2-) + acetaldehyde <-> ethanol + NAD(+)  (intracellular)
   Genes: MetaCyc_GJ6M_357_MONOMER

22. ATP:D-fructose-6-phosphate 1-phosphotransferase (MNXR39694_i), EC 2.7.1.11
   H(+) + D-fructofuranose 1,6-bisphosphate(4-) + ADP <-> ATP + beta-D-fructofuranose 6-phosphate(2-)  (intracellular)
   Genes: FMG_0486 or FMG_1002 or FMG_0509 or MetaCyc_GJ6M_505_MONOMER or MetaCyc_GJ6M_1053_MONOMER

23. D-Fructose-1,6-bisphosphate 1-phosphohydrolase (MNXR39683_i), EC 3.1.3.11
   H2O + D-fructofuranose 1,6-bisphosphate(4-) <-> beta-D-fructofuranose 6-phosphate(2-) + phosphate  (intracellular)
   Genes: FMG_0509 or FMG_0486 or FMG_1002 or MetaCyc_GJ6M_529_MONOMER

24. alpha-D-Glucose 6-phosphate ketol-isomerase (MNXR35757_i), EC 5.3.1.9
   beta-D-fructofuranose 6-phosphate(2-) <-> alpha-D-glucose 6-phosphate(2-)  (intracellular)
   Genes: FMG_0282 or MetaCyc_GJ6M_299_MONOMER

25. alpha-D-Glucose 6-phosphate ketol-isomerase (MNXR6501_i), EC 5.1.3.15, 5.3.1.9
   alpha-D-glucose 6-phosphate(2-) <-> beta-D-glucose 6-phosphate(2-)  (intracellular)
   Genes: FMG_0282

26. D-glucose-6-phosphate aldose-ketose-isomerase (MNXR31472_i), EC 5.3.1.9
   beta-D-fructofuranose 6-phosphate(2-) <-> beta-D-glucose 6-phosphate(2-)  (intracellular)
   Genes: FMG_0282 or MetaCyc_GJ6M_299_MONOMER

27. ATP:beta-D-glucose 6-phosphotransferase (MNXR5673_i), EC 2.7.1.1, 2.7.1.2
   H(+) + beta-D-glucose 6-phosphate(2-) + ADP <-> beta-D-glucose + ATP  (intracellular)

28. D-glucose 1-epimerase (MNXR6549_i), EC 5.1.3.3
   beta-D-glucose <-> alpha-D-glucose  (intracellular)

29. alpha-D-Glucose 1-phosphate 1,6-phosphomutase (MNXR34277_i), EC 5.4.2.10, 5.4.2.2, 5.4.2.5, 5.4.2.6, 5.4.2.8
   alpha-D-glucose 6-phosphate(2-) <-> alpha-D-glucose 1-phosphate(2-)  (intracellular)
   Genes: MetaCyc_GJ6M_1083_MONOMER

30. ADP:D-fructose-6-phosphate 1-phosphotransferase (MNXR39702_i), EC 2.7.1.146
   H(+) + AMP + D-fructofuranose 1,6-bisphosphate(4-) <-> ADP + beta-D-fructofuranose 6-phosphate(2-)  (intracellular)
   Genes: FMG_0486 or FMG_0509 or FMG_1002

31. 3-phospho-D-glycerate 1,2-phosphomutase (MNXR1775_i), EC 5.4.2.1, 5.4.2.4
   H(+) + 2,3-bisphosphonato-D-glycerate(5-) <-> 3-phosphonato-D-glyceroyl phosphate(4-)  (intracellular)
   Genes: MetaCyc_GJ6M_841_MONOMER